# Virion - Bacteriophage lambda - Escherichia coli DH1
KEGG pathway edj03258
Organism: Escherichia coli DH1 (Prokaryotes > Bacteria > Enterobacteria > Escherichia)
Projected from a reference pathway through KEGG orthologs, so not all of it need apply to this organism.
Class: Genetic Information Processing > Information processing in viruses

[Genes]
* nohB (ECDH1ME8569_0528): DLP12 prophage; DNA packaging protein [K22014]
* nohA (ECDH1ME8569_1491): predicted packaging protein [K22014]
* tfaQ (ECDH1ME8569_1489): Qin prophage; putative tail fibre assembly protein [K26980]
